Pentose phosphate pathway - Salmonella enterica subsp. enterica serovar Typhimurium var. 5- CFSAN001921
KEGG pathway setc00030
Organism: Salmonella enterica subsp. enterica serovar Typhimurium var. 5- CFSAN001921 (Prokaryotes > Bacteria > Enterobacteria > Salmonella)
Derived from the reference map by orthology, which does not show that the pathway is active here.
Class: Metabolism > Carbohydrate metabolism

[Pentose phosphate pathway (Pentose phosphate cycle) (module M00004, complete in this genome)]
1. beta-D-Glucose 6-phosphate => D-Glucono-1,5-lactone 6-phosphate. beta-D-Glucose 6-phosphate + NADP+ <=> D-Glucono-1,5-lactone 6-phosphate + NADPH + H+ (R02736, EC 1.1.1.363, 1.1.1.49). Catalysed by glucose-6-phosphate 1-dehydrogenase: CFSAN001921_07635. Alternatively: beta-D-Glucose 6-phosphate + NAD+ <=> D-Glucono-1,5-lactone 6-phosphate + NADH + H+ (R10907, EC 1.1.1.363). Catalysed by glucose-6-phosphate 1-dehydrogenase: CFSAN001921_07635.
2. D-Glucono-1,5-lactone 6-phosphate => 6-Phospho-D-gluconate. D-Glucono-1,5-lactone 6-phosphate + H2O <=> 6-Phospho-D-gluconate (R02035, EC 3.1.1.31). Catalysed by 6-phosphogluconolactonase: CFSAN001921_13100.
3. 6-Phospho-D-gluconate => D-Ribulose 5-phosphate. 6-Phospho-D-gluconate + NADP+ <=> D-Ribulose 5-phosphate + CO2 + NADPH + H+ (R01528, EC 1.1.1.44). Catalysed by 6-phosphogluconate dehydrogenase: CFSAN001921_06380. Alternatively: 6-Phospho-D-gluconate + NAD+ <=> D-Ribulose 5-phosphate + CO2 + NADH + H+ (R10221, EC 1.1.1.343). Catalysed by 6-phosphogluconate dehydrogenase: CFSAN001921_06380.
4. D-Ribulose 5-phosphate <=> D-Xylulose 5-phosphate (R01529, EC 5.1.3.1). Catalysed by ribulose-phosphate 3-epimerase: CFSAN001921_23030, CFSAN001921_20020.
5. From the product of step 3: D-Ribulose 5-phosphate <=> D-Ribose 5-phosphate. D-Ribose 5-phosphate <=> D-Ribulose 5-phosphate (R01056, EC 5.3.1.6). Catalysed by ribose 5-phosphate isomerase A: CFSAN001921_01720.
6. D-Ribose 5-phosphate + D-Xylulose 5-phosphate <=> Sedoheptulose 7-phosphate + D-Glyceraldehyde 3-phosphate. Sedoheptulose 7-phosphate + D-Glyceraldehyde 3-phosphate <=> D-Ribose 5-phosphate + D-Xylulose 5-phosphate (R01641, EC 2.2.1.1). Catalysed by transketolase: CFSAN001921_01650, CFSAN001921_04400, CFSAN001921_05090, CFSAN001921_05095.
7. Sedoheptulose 7-phosphate + D-Glyceraldehyde 3-phosphate <=> D-Erythrose 4-phosphate + D-Fructose 6-phosphate (R08575, EC 2.2.1.2). Catalysed by transaldolase: CFSAN001921_17400, CFSAN001921_04405.
8. D-Erythrose 4-phosphate + D-Xylulose 5-phosphate <=> D-Fructose 6-phosphate + D-Glyceraldehyde 3-phosphate. D-Fructose 6-phosphate + D-Glyceraldehyde 3-phosphate <=> D-Erythrose 4-phosphate + D-Xylulose 5-phosphate (R01067, EC 2.2.1.1). Catalysed by transketolase: CFSAN001921_01650, CFSAN001921_04400, CFSAN001921_05090, CFSAN001921_05095.
9. D-Fructose 6-phosphate <=> alpha-D-Glucose 6-phosphate. alpha-D-Glucose 6-phosphate <=> D-Fructose 6-phosphate (R13199, EC 5.3.1.9). Catalysed by glucose-6-phosphate isomerase: pgi (CFSAN001921_19310); glucose-6-phosphate isomerase, archaeal: CFSAN001921_03330.
10. alpha-D-Glucose 6-phosphate <=> beta-D-Glucose 6-phosphate (R02739, EC 5.3.1.9). Catalysed by glucose-6-phosphate isomerase: pgi; glucose-6-phosphate isomerase, archaeal: CFSAN001921_03330.

[Formaldehyde assimilation, ribulose monophosphate pathway (module M00345, complete in this genome)]
1. D-Ribulose 5-phosphate + Formaldehyde <=> D-arabino-Hex-3-ulose 6-phosphate (R05338, EC 4.1.2.43). Catalysed by 3-hexulose-6-phosphate synthase: CFSAN001921_03340.
2. D-arabino-Hex-3-ulose 6-phosphate <=> D-Fructose 6-phosphate (R05339, EC 5.3.1.27). Catalysed by 6-phospho-3-hexuloisomerase: CFSAN001921_03335.
3. D-Fructose 6-phosphate => D-Fructose 1,6-bisphosphate. ATP + D-Fructose 6-phosphate <=> ADP + D-Fructose 1,6-bisphosphate (R00756, EC 2.7.1.11). Catalysed by 6-phosphofructokinase 1: CFSAN001921_20110; 6-phosphofructokinase 2: CFSAN001921_10525.
4. D-Fructose 1,6-bisphosphate <=> D-Glyceraldehyde 3-phosphate. D-Fructose 1,6-bisphosphate <=> Glycerone phosphate + D-Glyceraldehyde 3-phosphate (R01068, EC 4.1.2.13). Catalysed by fructose-bisphosphate aldolase, class II: CFSAN001921_01690; fructose-bisphosphate aldolase, class I: CFSAN001921_06085.

[Entner-Doudoroff pathway, glucose-6P => glyceraldehyde-3P + pyruvate (module M00008, complete in this genome)]
1. beta-D-Glucose 6-phosphate => D-Glucono-1,5-lactone 6-phosphate. Reaction R02736 (CFSAN001921_07635), as in step 1 of module M00004.
2. D-Glucono-1,5-lactone 6-phosphate => 6-Phospho-D-gluconate. Reaction R02035 (CFSAN001921_13100), as in step 2 of module M00004.
3. 6-Phospho-D-gluconate => 2-Dehydro-3-deoxy-6-phospho-D-gluconate. 6-Phospho-D-gluconate <=> 2-Dehydro-3-deoxy-6-phospho-D-gluconate + H2O (R02036, EC 4.2.1.12). Catalysed by phosphogluconate dehydratase: CFSAN001921_07640.
4. 2-Dehydro-3-deoxy-6-phospho-D-gluconate <=> D-Glyceraldehyde 3-phosphate + Pyruvate (R05605, EC 4.1.2.14). Catalysed by 2-dehydro-3-deoxyphosphogluconate aldolase / (4S)-4-hydroxy-2-oxoglutarate aldolase: CFSAN001921_07645; 2-dehydro-3-deoxy-phosphogluconate aldolase: CFSAN001921_21610.

[Further reactions]
D-Ribose 5-phosphate <=> 5-Phospho-alpha-D-ribose 1-diphosphate. ATP + D-Ribose 5-phosphate <=> AMP + 5-Phospho-alpha-D-ribose 1-diphosphate (R01049, EC 2.7.6.1). Catalysed by ribose-phosphate pyrophosphokinase: CFSAN001921_08185.
2-Dehydro-3-deoxy-D-gluconate => 2-Dehydro-3-deoxy-6-phospho-D-gluconate. ATP + 2-Dehydro-3-deoxy-D-gluconate <=> ADP + 2-Dehydro-3-deoxy-6-phospho-D-gluconate (R01541, EC 2.7.1.45). Catalysed by 2-dehydro-3-deoxygluconokinase: CFSAN001921_22390.
D-Fructose 1,6-bisphosphate => D-Fructose 6-phosphate. D-Fructose 1,6-bisphosphate + H2O <=> D-Fructose 6-phosphate + Orthophosphate (R00762, EC 3.1.3.11). Catalysed by fructose-1,6-bisphosphatase II: CFSAN001921_19995; fructose-1,6-bisphosphatase I: CFSAN001921_18335.
alpha-D-Glucose 6-phosphate <=> beta-D-Fructose 6-phosphate (R02740, EC 5.3.1.9). Catalysed by glucose-6-phosphate isomerase: pgi; glucose-6-phosphate isomerase, archaeal: CFSAN001921_03330.
D-Gluconic acid => 6-Phospho-D-gluconate. ATP + D-Gluconic acid <=> ADP + 6-Phospho-D-gluconate (R01737, EC 2.7.1.12). Catalysed by gluconokinase: gntK (CFSAN001921_22740), idnK (CFSAN001921_18005).
D-Gluconic acid <=> 2-Keto-D-gluconic acid. D-Gluconic acid + NADP+ <=> 2-Keto-D-gluconic acid + NADPH + H+ (R01739, EC 1.1.1.215). Catalysed by glyoxylate/hydroxypyruvate/2-ketogluconate reductase: CFSAN001921_22215.
D-Ribose <=> D-Ribose 5-phosphate. ATP + D-Ribose <=> ADP + D-Ribose 5-phosphate (R01051, EC 2.7.1.15). Catalysed by ribokinase: CFSAN001921_21475, CFSAN001921_20990.
alpha-D-Ribose 1-phosphate <=> D-Ribose 5-phosphate (R01057, EC 5.4.2.2, 5.4.2.7). Catalysed by phosphoglucomutase: CFSAN001921_13540; phosphopentomutase: CFSAN001921_17580.
2-Deoxy-D-ribose 1-phosphate <=> 2-Deoxy-D-ribose 5-phosphate (R02749, EC 5.4.2.7). Catalysed by phosphopentomutase: CFSAN001921_17580.
2-Deoxy-D-ribose 5-phosphate <=> D-Glyceraldehyde 3-phosphate. 2-Deoxy-D-ribose 5-phosphate <=> D-Glyceraldehyde 3-phosphate + Acetaldehyde (R01066, EC 4.1.2.4). Catalysed by deoxyribose-phosphate aldolase: CFSAN001921_17590.
Deoxyribose <=> 2-Deoxy-D-ribose 5-phosphate. 2-Deoxy-D-ribose 5-phosphate + ADP <=> Deoxyribose + ATP (R02750, EC 2.7.1.15). Catalysed by ribokinase: CFSAN001921_21475, CFSAN001921_20990.
D-Glucose => D-Glucono-1,5-lactone. D-Glucose + Ubiquinone <=> D-Glucono-1,5-lactone + Ubiquinol (R06620, EC 1.1.5.2). Catalysed by quinoprotein glucose dehydrogenase: CFSAN001921_16565.
2-Amino-2-deoxy-D-gluconate => D-Glucosaminate-6-phosphate. 2-Amino-2-deoxy-D-gluconate + Protein N(pi)-phospho-L-histidine <=> D-Glucosaminate-6-phosphate + Protein histidine (R10407, EC 2.7.1.203). Catalysed by D-glucosaminate PTS system EIIA component: CFSAN001921_21585; D-glucosaminate PTS system EIIB component: CFSAN001921_21590; D-glucosaminate PTS system EIIC component: CFSAN001921_21595; D-glucosaminate PTS system EIID component: CFSAN001921_21600.
D-Glucosaminate-6-phosphate => 2-Dehydro-3-deoxy-6-phospho-D-gluconate. D-Glucosaminate-6-phosphate <=> 2-Dehydro-3-deoxy-6-phospho-D-gluconate + Ammonia (R10408, EC 4.3.1.29). Catalysed by D-glucosaminate-6-phosphate ammonia-lyase: CFSAN001921_21605.

[Modules complete in this genome]
Glucuronate degradation, glucuronate => pyruvate + glyceraldehyde-3P (M00061)
Formaldehyde assimilation, ribulose monophosphate pathway (M00345)
Pentose phosphate pathway (Pentose phosphate cycle) (M00004)
PRPP biosynthesis, ribose-5P => PRPP (M00005)
Pentose phosphate pathway, oxidative phase, glucose-6P => ribulose-5P (M00006)
Pentose phosphate pathway, non-oxidative phase, fructose-6P => ribose-5P (M00007)
Entner-Doudoroff pathway, glucose-6P => glyceraldehyde-3P + pyruvate (M00008)
Pentose phosphate pathway, archaea, fructose-6P => ribose-5P (M00580)
